Pseudomonas_aeruginosa_RSW15_SEED_model (liaochen1988/Source_code_for_Pseudomonas_Metabolomics_Paper): Limonene and pinene degradation
Organism: Pseudomonas aeruginosa
3 reactions and 2 genes.
The model file names no subsystems; reactions are grouped by the subsystem or pathway that their identifiers have in BiGG, VMH, KEGG or MetaCyc, so a group may be only a fragment of its pathway.

reaction | equation | compartment | EC | gene rule | PMID
rxn04271_c0: trans-2-Methyl-5-isopropylhexa-2,5-dienal dehydrogenase | H2O + NAD + trans-2-Methyl-5-isopropylhexa-2,5-dienal ⇌ NADH + 2 H+ + trans-2-Methyl-5-isopropylhexa-2,5-dienoic acid | cytosol_0 | 1.2.1.- | fig|287.6645.peg.1979 | -
rxn04270_c0: cis-2-Methyl-5-isopropylhexa-2,5-dienal dehydrogenase | H2O + NAD + cis-2-Methyl-5-isopropylhexa-2,5-dienal ⇌ NADH + 2 H+ + cis-2-Methyl-5-isopropylhexa-2,5-dienoic acid | cytosol_0 | 1.2.1.- | fig|287.6645.peg.1979 | -
rxn04278_c0: 3-Isopropylbut-3-enoyl-CoA thioesterase | H2O + 3-Isopropylbut-3-enoyl-CoA ⇌ CoA + 2 H+ + 3-Isopropylbut-3-enoic acid | cytosol_0 | 3.1.2.- | fig|287.6645.peg.1453 | -

Genes: fig|287.6645.peg.1979, fig|287.6645.peg.1453